2-Oxocarboxylic acid metabolism in an organism or community that the file does not name
Subsystem of Model Exported from COBRA Toolbox (emilpaulitz/PCM), a genome-scale metabolic model of an organism or community that the file does not name. It holds 51 reactions and 166 genes.

1. ATP:L-aspartate 4-phosphotransferase, EC 2.7.2.4
   Adenosine 5-triphosphate + Aspartate -> Adenosine 5-diphosphate + Aspartyl-4-phosphate  (chloroplast)
   Genes: CFC21_043669 or CFC21_043671 or CFC21_054149 or CFC21_065542 or CFC21_075082 or CFC21_077259 or CFC21_080460 or CFC21_080954 or lcl_CM022220.1_prot_KAF7045001.1_4195 or lcl_CM022224.1_prot_KAF7069455.1_6788 or lcl_CM022225.1_prot_KAF7075703.1_6189 or lcl_CM022225.1_prot_KAF7075704.1_6188 or lcl_CM022225.1_prot_KAF7076279.1_6782 or lcl_CM022225.1_prot_KAF7076280.1_6783 or lcl_CM022225.1_prot_KAF7076281.1_6781

2. ATP:N-acetyl-L-glutamate 5-phosphotransferase, EC 2.7.2.8
   Adenosine 5-triphosphate + H+, proton + N-Acetyl-L-glutamate <-> Adenosine 5-diphosphate + N-Acetyl-L-glutamate 5-phosphate  (chloroplast)
   Genes: CFC21_018501 or CFC21_024952 or CFC21_031246 or CFC21_088639 or CFC21_093110

3. N-acetyl-L-glutamate-5-semialdehyde:NADP+ 5-oxidoreductase (phosphrylating), EC 1.2.1.38
   Nicotinamide adenine dinucleotide phosphate + Orthophosphate + H+, proton + N-Acetyl-L-glutamate 5-semialdehyde <-> Nicotinamide adenine dinucleotide phosphate - reduced + N-Acetyl-L-glutamate 5-phosphate  (chloroplast)
   Genes: CFC21_039958 or CFC21_053122 or CFC21_060774

4. L-Aspartate-4-semialdehyde:NADP+ oxidoreductase (phosphorylating), EC 1.2.1.11
   Nicotinamide adenine dinucleotide phosphate + Orthophosphate + Aspartate 4-semialdehyde <-> Nicotinamide adenine dinucleotide phosphate - reduced + H+, proton + Aspartyl-4-phosphate  (chloroplast)
   Genes: CFC21_067765 or CFC21_073636 or CFC21_079605

5. pyruvate:pyruvate acetaldehydetransferase (decarboxylating);, EC 2.2.1.6
   2 Pyruvate + H+, proton -> CO2, carbon dioxide + 2-Acetolactate  (chloroplast)
   Genes: CFC21_084286 or CFC21_089060 or CFC21_093487

6. (S)-2-Acetolactate pyruvate-lyase (carboxylating), EC 2.2.1.6
   ThPP, Thiamine pyrophosphate + 2-Acetolactate <-> Pyruvate + 2-(alpha-Hydroxyethyl)thiamine diphosphate  (chloroplast)
   Genes: CFC21_084286 or CFC21_089060 or CFC21_093487

7. L-alanine:2-oxoglutarate aminotransferase, EC 2.6.1.2
   alpha-Ketoglutarate, 2-Oxoglutarate + L-Alanine <-> Pyruvate + Glutamate  (chloroplast)
   Genes: lcl_CM022214.1_prot_KAF7001254.1_3217 or lcl_CM022214.1_prot_KAF7001255.1_3215 or lcl_CM022214.1_prot_KAF7001256.1_3216 or lcl_CM022215.1_prot_KAF7008692.1_3477 or lcl_CM022215.1_prot_KAF7008693.1_3476 or lcl_CM022215.1_prot_KAF7008694.1_3478

8. pyruvate:2-oxobutanoate acetaldehydetransferase (decarboxylating), EC 2.2.1.6
   Pyruvate + 2 H+, proton + 2-Oxobutanoate -> CO2, carbon dioxide + (S)-2-Aceto-2-hydroxybutanoate  (chloroplast)
   Genes: CFC21_084286 or CFC21_089060 or CFC21_093487

9. (S)-2-Aceto-2-hydroxybutanoate:NADP+ oxidoreductase (isomerizing), EC 1.1.1.86
   (S)-2-Aceto-2-hydroxybutanoate <-> (R)-3-Hydroxy-3-methyl-2-oxopentanoate  (chloroplast)
   Genes: CFC21_004241 or CFC21_009173 or CFC21_013929 or lcl_CM022211.1_prot_KAF6986498.1_5111 or lcl_CM022212.1_prot_KAF6992152.1_5409 or lcl_CM022213.1_prot_KAF6997741.1_5264 or lcl_CM022213.1_prot_KAF6997742.1_5263

10. (R)-2,3-Dihydroxy-3-methylpentanoate:NADP+ oxidoreductase (isomerizing), EC 1.1.1.86
   Nicotinamide adenine dinucleotide phosphate + (R)-2,3-Dihydroxy-3-methylpentanoate <-> Nicotinamide adenine dinucleotide phosphate - reduced + H+, proton + (R)-3-Hydroxy-3-methyl-2-oxopentanoate  (chloroplast)
   Genes: CFC21_004241 or CFC21_009173 or CFC21_013929 or lcl_CM022211.1_prot_KAF6986498.1_5111 or lcl_CM022212.1_prot_KAF6992152.1_5409 or lcl_CM022213.1_prot_KAF6997741.1_5264 or lcl_CM022213.1_prot_KAF6997742.1_5263

11. oxalosuccinate carboxy-lyase (2-oxoglutarate-forming), EC 1.1.1.42
   Oxalosuccinate <-> CO2, carbon dioxide + alpha-Ketoglutarate, 2-Oxoglutarate + 2 H+, proton  (chloroplast)
   Genes: CFC21_041610 or CFC21_047534 or lcl_CM022214.1_prot_KAF7002514.1_4515 or lcl_CM022216.1_prot_KAF7017264.1_4619 or lcl_CM022216.1_prot_KAF7017265.1_4620 or lcl_CM022217.1_prot_KAF7022098.1_2120 or lcl_CM022219.1_prot_KAF7036102.1_2093

12. Isocitrate:NADP+ oxidoreductase (decarboxylating), EC 1.1.1.42
   Nicotinamide adenine dinucleotide phosphate + Isocitrate <-> Nicotinamide adenine dinucleotide phosphate - reduced + CO2, carbon dioxide + alpha-Ketoglutarate, 2-Oxoglutarate  (chloroplast)
   Genes: CFC21_041610 or CFC21_047534 or lcl_CM022214.1_prot_KAF7002514.1_4515 or lcl_CM022216.1_prot_KAF7017264.1_4619 or lcl_CM022216.1_prot_KAF7017265.1_4620 or lcl_CM022217.1_prot_KAF7022098.1_2120 or lcl_CM022219.1_prot_KAF7036102.1_2093

13. L-Aspartate:2-oxoglutarate aminotransferase, EC 2.6.1.1
   alpha-Ketoglutarate, 2-Oxoglutarate + Aspartate <-> Glutamate + Oxaloacetate  (chloroplast)
   Genes: CFC21_002805 or CFC21_007526 or CFC21_012451 or CFC21_051957 or CFC21_057865 or CFC21_085027 or CFC21_089805 or CFC21_099260 or lcl_CM022226.1_prot_KAF7081047.1_4488 or lcl_CM022226.1_prot_KAF7081048.1_4489 or lcl_CM022227.1_prot_KAF7086521.1_4946 or lcl_CM022229.1_prot_KAF7097443.1_5160

14. L-Phenylalanine:2-oxoglutarate aminotransferase, EC 2.6.1.1, 2.6.1.9
   alpha-Ketoglutarate, 2-Oxoglutarate + Phenylalanine <-> Glutamate + Phenylpyruvate  (chloroplast)
   Genes: CFC21_002805 or CFC21_007526 or CFC21_012451 or CFC21_051957 or CFC21_057865 or CFC21_085027 or CFC21_089805 or CFC21_099260 or lcl_CM022226.1_prot_KAF7081047.1_4488 or lcl_CM022226.1_prot_KAF7081048.1_4489 or lcl_CM022227.1_prot_KAF7086521.1_4946 or lcl_CM022229.1_prot_KAF7097443.1_5160

15. L-Leucine:2-oxoglutarate aminotransferase, EC 2.6.1.42
   alpha-Ketoglutarate, 2-Oxoglutarate + L-Leucine <-> Glutamate + 4-Methyl-2-oxopentanoate  (chloroplast)
   Genes: CFC21_002162 or CFC21_011835 or CFC21_018425 or CFC21_024867 or CFC21_059583 or CFC21_063619 or CFC21_069138

16. L-Valine:2-oxoglutarate aminotransferase, EC 2.6.1.42
   alpha-Ketoglutarate, 2-Oxoglutarate + L-Valine <-> Glutamate + 3-Methyl-2-oxobutanoate  (chloroplast)
   Genes: CFC21_002162 or CFC21_011835 or CFC21_018425 or CFC21_024867 or CFC21_059583 or CFC21_063619 or CFC21_069138

17. L-Isoleucine:2-oxoglutarate aminotransferase, EC 2.6.1.42
   alpha-Ketoglutarate, 2-Oxoglutarate + H+, proton + L-Isoleucine <-> Glutamate + (S)-3-Methyl-2-oxopentanoic acid  (chloroplast)
   Genes: CFC21_002162 or CFC21_011835 or CFC21_018425 or CFC21_024867 or CFC21_059583 or CFC21_063619 or CFC21_069138

18. N2-Acetyl-L-ornithine:L-glutamate N-acetyltransferase, EC 2.3.1.35
   Glutamate + H+, proton + N-Acetylornithine -> L-Ornithine + N-Acetyl-L-glutamate  (chloroplast)
   Genes: CFC21_051806 or CFC21_058014 or CFC21_062087

19. acetyl-CoA:L-glutamate N-acetyltransferase, EC 2.3.1.1
   [FA0705] CoA 2:0 [Acetyl coenzyme A] + Glutamate + H+, proton <-> Coenzyme A + N-Acetyl-L-glutamate  (chloroplast)
   Genes: CFC21_051806 or CFC21_058014 or CFC21_062087

20. N2-Acetyl-L-ornithine:2-oxoglutarate aminotransferase, EC 2.6.1.11
   alpha-Ketoglutarate, 2-Oxoglutarate + H+, proton + N-Acetylornithine <-> Glutamate + N-Acetyl-L-glutamate 5-semialdehyde  (chloroplast)
   Genes: CFC21_005558 or CFC21_010420

21. (S)-3-methyl-2-oxopentanoate:NAD+ 2-oxidoreductase (CoA-methylbutanoylating), EC 1.2.1.25
   Nicotinamide adenine dinucleotide + Coenzyme A + 3 H+, proton + (S)-3-Methyl-2-oxopentanoic acid <-> Nicotinamide adenine dinucleotide - reduced + CO2, carbon dioxide + (S)-2-Methylbutanoyl-CoA  (chloroplast)
   Genes: lcl_CM022221.1_prot_KAF7047802.1_912 or lcl_CM022223.1_prot_KAF7057785.1_1496 or lcl_CM022224.1_prot_KAF7064411.1_1579 or lcl_CM022224.1_prot_KAF7064412.1_1578 or lcl_CM022225.1_prot_KAF7069867.1_120 or lcl_CM022225.1_prot_KAF7071389.1_1717 or lcl_CM022225.1_prot_KAF7071390.1_1718 or lcl_CM022225.1_prot_KAF7071391.1_1719 or lcl_CM022225.1_prot_KAF7074983.1_5435 or rbcL_GeneID:803091_ribulose
   Note: Evidence and GPR from Uniprot or BRENDA

22. (2R,3S)-3-methylmalate:NAD+ oxidoreductase, EC 1.1.1.85
   Nicotinamide adenine dinucleotide - reduced + CO2, carbon dioxide + 2 H+, proton + 2-Oxobutanoate <-> Nicotinamide adenine dinucleotide + D-erythro-3-Methylmalate  (chloroplast)
   Genes: CFC21_033235 or CFC21_038776 or lcl_CM022214.1_prot_KAF7005138.1_7236 or lcl_CM022215.1_prot_KAF7012537.1_7456 or lcl_CM022216.1_prot_KAF7019932.1_7384 or lcl_CM022218.1_prot_KAF7026681.1_68

23. acetyl-CoA:3-methyl-2-oxobutanoate C-acetyltransferase (thioester-hydrolysing, carboxymethyl-forming);, EC 2.3.3.13
   H2O, water + [FA0705] CoA 2:0 [Acetyl coenzyme A] + 3-Methyl-2-oxobutanoate -> Coenzyme A + H+, proton + alpha-Isopropylmalate  (chloroplast)
   Genes: CFC21_065088 or CFC21_070866 or CFC21_076849 or CFC21_096795

24. Isocitrate:NADP+ oxidoreductase, EC 1.1.1.42
   Nicotinamide adenine dinucleotide phosphate + 2 H+, proton + Isocitrate <-> Nicotinamide adenine dinucleotide phosphate - reduced + Oxalosuccinate  (chloroplast)
   Genes: CFC21_041610 or CFC21_047534 or lcl_CM022214.1_prot_KAF7002514.1_4515 or lcl_CM022216.1_prot_KAF7017264.1_4619 or lcl_CM022216.1_prot_KAF7017265.1_4620 or lcl_CM022217.1_prot_KAF7022098.1_2120 or lcl_CM022219.1_prot_KAF7036102.1_2093

25. 2-Isopropylmalate hydro-lyase, EC 4.2.1.33
   2 H+, proton + alpha-Isopropylmalate <-> H2O, water + 2-Isopropylmaleate  (chloroplast)
   Genes: At2g43090 and (lcl_CM022215.1_prot_KAF7007408.1_2159 or lcl_CM022226.1_prot_KAF7077669.1_990 or lcl_CM022228.1_prot_KAF7088304.1_867 or lcl_CM022230.1_prot_KAF7100430.1_1190)

26. acetyl-CoA:oxaloacetate C-acetyltransferase (thioester-hydrolysing), EC 2.3.3.1, 2.3.3.3, 2.3.3.5, 2.3.3.16
   H2O, water + [FA0705] CoA 2:0 [Acetyl coenzyme A] + Oxaloacetate -> Coenzyme A + H+, proton + Citrate  (chloroplast)
   Genes: lcl_CM022226.1_prot_KAF7078683.1_2041 or lcl_CM022226.1_prot_KAF7078684.1_2042 or lcl_CM022227.1_prot_KAF7084140.1_2450 or lcl_CM022227.1_prot_KAF7084141.1_2451 or lcl_CM022228.1_prot_KAF7089293.1_1897

27. 3-Isopropylmalate hydro-lyase, EC 4.2.1.33
   2 H+, proton + (2R,3S)-3-Isopropylmalate <-> H2O, water + 2-Isopropylmaleate  (chloroplast)
   Genes: At2g43090 and (lcl_CM022215.1_prot_KAF7007408.1_2159 or lcl_CM022226.1_prot_KAF7077669.1_990 or lcl_CM022228.1_prot_KAF7088304.1_867 or lcl_CM022230.1_prot_KAF7100430.1_1190)

28. citrate hydro-lyase (cis-aconitate-forming), EC 4.2.1.3
   Citrate <-> H2O, water + cis-Aconitate  (chloroplast)
   Genes: CFC21_046998 or CFC21_068869 or CFC21_085420 or CFC21_094674 or lcl_CM022221.1_prot_KAF7051005.1_4215 or lcl_CM022221.1_prot_KAF7051006.1_4216 or lcl_CM022223.1_prot_KAF7062244.1_6091 or lcl_CM022223.1_prot_KAF7062245.1_6090 or lcl_CM022226.1_prot_KAF7081481.1_4935 or lcl_CM022227.1_prot_KAF7087049.1_5491 or lcl_CM022228.1_prot_KAF7092168.1_4864 or lcl_CM022228.1_prot_KAF7092169.1_4865

29. isocitrate hydro-lyase (cis-aconitate-forming), EC 4.2.1.3
   Isocitrate <-> H2O, water + cis-Aconitate  (chloroplast)
   Genes: CFC21_046998 or CFC21_068869 or CFC21_085420 or CFC21_094674 or lcl_CM022221.1_prot_KAF7051005.1_4215 or lcl_CM022221.1_prot_KAF7051006.1_4216 or lcl_CM022223.1_prot_KAF7062244.1_6091 or lcl_CM022223.1_prot_KAF7062245.1_6090 or lcl_CM022226.1_prot_KAF7081481.1_4935 or lcl_CM022227.1_prot_KAF7087049.1_5491 or lcl_CM022228.1_prot_KAF7092168.1_4864 or lcl_CM022228.1_prot_KAF7092169.1_4865

30. (R)-2,3-Dihydroxy-3-methylbutanoate hydro-lyase, EC 4.2.1.9
   (R)-2,3-dihydroxy-3-methylbutanoate <-> H2O, water + 3-Methyl-2-oxobutanoate  (chloroplast)
   Genes: CFC21_097837 or CFC21_102828 or CFC21_109219 or lcl_CM022229.1_prot_KAF7095730.1_3382 or lcl_CM022230.1_prot_KAF7101505.1_2309 or lcl_CM022230.1_prot_KAF7101506.1_2308 or lcl_CM022231.1_prot_KAF7108832.1_3419

31. 2-methylmaleate hydratase;, EC 4.2.1.35
   H2O, water + 2-Methylmaleate -> D-erythro-3-Methylmalate  (chloroplast)
   Genes: lcl_CM022215.1_prot_KAF7007408.1_2159 or lcl_CM022226.1_prot_KAF7077669.1_990 or lcl_CM022226.1_prot_KAF7079657.1_3052 or lcl_CM022228.1_prot_KAF7088304.1_867 or lcl_CM022230.1_prot_KAF7100430.1_1190 or lcl_CM022230.1_prot_KAF7100431.1_1191
   Note: Evidence and GPR from Uniprot or BRENDA

32. rxn05109, EC 2.3.3.21
   H2O, water + Pyruvate + [FA0705] CoA 2:0 [Acetyl coenzyme A] + H+, proton -> Coenzyme A + (R)-2-Methylmalate  (chloroplast)
   Genes: unknown gene
   Note: Evidence and GPR from Uniprot or BRENDA

33. (R)-2-methylmalate hydro-lyase (2-methylmaleate-forming), EC 4.2.1.35
   (R)-2-Methylmalate -> H2O, water + 2-Methylmaleate  (chloroplast)
   Genes: lcl_CM022215.1_prot_KAF7007408.1_2159 or lcl_CM022226.1_prot_KAF7077669.1_990 or lcl_CM022226.1_prot_KAF7079657.1_3052 or lcl_CM022228.1_prot_KAF7088304.1_867 or lcl_CM022230.1_prot_KAF7100430.1_1190 or lcl_CM022230.1_prot_KAF7100431.1_1191
   Note: Evidence and GPR from Uniprot or BRENDA

34. N2-acetyl-L-ornithine amidohydrolase, EC 3.5.1.14, 3.5.1.16
   H2O, water + N-Acetylornithine -> Acetate + L-Ornithine + H+, proton  (chloroplast)
   Genes: Potri.001G143200 or Potri.003G091100
   Note: Evidence and GPR from Uniprot or BRENDA

35. (2R,3S)-3-isopropylmalate:NAD+ oxidoreductase, EC 1.1.1.85
   Nicotinamide adenine dinucleotide + H+, proton + (2R,3S)-3-Isopropylmalate -> Nicotinamide adenine dinucleotide - reduced + (2S)-2-Isopropyl-3-oxosuccinate  (chloroplast)
   Genes: CFC21_033235 or CFC21_038776 or lcl_CM022214.1_prot_KAF7005138.1_7236 or lcl_CM022215.1_prot_KAF7012537.1_7456 or lcl_CM022216.1_prot_KAF7019932.1_7384 or lcl_CM022218.1_prot_KAF7026681.1_68

36. 2-Oxo-4-methyl-3-carboxypentanoate decarboxylation, EC 1.1.1.85
   (2S)-2-Isopropyl-3-oxosuccinate -> CO2, carbon dioxide + H+, proton + 4-Methyl-2-oxopentanoate  (chloroplast)
   Genes: CFC21_033235 or CFC21_038776 or lcl_CM022214.1_prot_KAF7005138.1_7236 or lcl_CM022215.1_prot_KAF7012537.1_7456 or lcl_CM022216.1_prot_KAF7019932.1_7384 or lcl_CM022218.1_prot_KAF7026681.1_68

37. (R)-2,3-Dihydroxy-3-methylbutanoate:NADP+ oxidoreductase (isomerizing), EC 1.1.1.86
   Nicotinamide adenine dinucleotide phosphate + (R)-2,3-dihydroxy-3-methylbutanoate <-> Nicotinamide adenine dinucleotide phosphate - reduced + H+, proton + 3-Hydroxy-3-methyl-2-oxobutanoic acid  (chloroplast)
   Genes: CFC21_004241 or CFC21_009173 or CFC21_013929 or lcl_CM022211.1_prot_KAF6986498.1_5111 or lcl_CM022212.1_prot_KAF6992152.1_5409 or lcl_CM022213.1_prot_KAF6997741.1_5264 or lcl_CM022213.1_prot_KAF6997742.1_5263

38. 2-oxoadipate dehydrogenase complex, EC 1.2.1.-
   Nicotinamide adenine dinucleotide + Coenzyme A + 3 H+, proton + 2-Oxoadipate -> Nicotinamide adenine dinucleotide - reduced + CO2, carbon dioxide + Glutaryl-CoA  (chloroplast)
   Genes: lcl_CM022214.1_prot_KAF7002305.1_4291 or lcl_CM022214.1_prot_KAF7002306.1_4292 or lcl_CM022215.1_prot_KAF7009492.1_4292 or lcl_CM022216.1_prot_KAF7016804.1_4144 or lcl_CM022221.1_prot_KAF7050882.1_4088 or lcl_CM022223.1_prot_KAF7062127.1_5972 or lcl_CM022226.1_prot_KAF7078558.1_1911 or lcl_CM022227.1_prot_KAF7084048.1_2355 or lcl_CM022228.1_prot_KAF7089175.1_1774 or lcl_CM022229.1_prot_KAF7098146.1_5884 or lcl_CM022229.1_prot_KAF7098147.1_5883 or lcl_CM022229.1_prot_KAF7098148.1_5885 or lcl_CM022230.1_prot_KAF7104045.1_4944 or lcl_CM022231.1_prot_KAF7111095.1_5768 or lcl_CM022231.1_prot_KAF7111096.1_5769 or lcl_CM022231.1_prot_KAF7111097.1_5770
   Note: Imported from aragem model, gpr from Uniprot

39. 4-methyl-2-oxopentanoate:NAD+ oxidoreductase (CoA-mehtylpropanoylating), EC 1.2.1.25
   Nicotinamide adenine dinucleotide + Coenzyme A + 4-Methyl-2-oxopentanoate -> Nicotinamide adenine dinucleotide - reduced + CO2, carbon dioxide + 3-Methylbutanoyl-CoA  (chloroplast)
   Genes: Potri.T029700 or Potri.010G011300 or Potri.005G185400 or Potri.008G219650 or Potri.008G219700 or Potri.005G064000 or Potri.008G100800
   Note: Evidence and GPR from Uniprot or BRENDA

40. 3-methyl-2-oxobutanoate:NAD+ oxidoreductase (CoA-mehtylpropanoylating), EC 1.2.1.25
   Nicotinamide adenine dinucleotide + Coenzyme A + 3-Methyl-2-oxobutanoate -> Nicotinamide adenine dinucleotide - reduced + CO2, carbon dioxide + 2-Methylpropanoyl-CoA  (chloroplast)
   Genes: lcl_CM022221.1_prot_KAF7047799.1_909 or lcl_CM022221.1_prot_KAF7047800.1_911 or lcl_CM022221.1_prot_KAF7047801.1_910 or lcl_CM022221.1_prot_KAF7047802.1_912 or lcl_CM022223.1_prot_KAF7057785.1_1496 or lcl_CM022223.1_prot_KAF7057786.1_1494 or lcl_CM022223.1_prot_KAF7057787.1_1495 or lcl_CM022224.1_prot_KAF7064408.1_1577 or lcl_CM022224.1_prot_KAF7064409.1_1576 or lcl_CM022224.1_prot_KAF7064410.1_1575 or lcl_CM022224.1_prot_KAF7064411.1_1579 or lcl_CM022224.1_prot_KAF7064412.1_1578 or lcl_CM022225.1_prot_KAF7071389.1_1717 or lcl_CM022225.1_prot_KAF7071390.1_1718 or lcl_CM022225.1_prot_KAF7071391.1_1719
   Note: Evidence and GPR from Uniprot or BRENDA

41. citrate hydroxymutase, EC 4.2.1.3
   Citrate <-> Isocitrate  (chloroplast)
   Genes: CFC21_046998 or CFC21_068869 or CFC21_085420 or CFC21_094674 or lcl_CM022221.1_prot_KAF7051005.1_4215 or lcl_CM022221.1_prot_KAF7051006.1_4216 or lcl_CM022223.1_prot_KAF7062244.1_6091 or lcl_CM022223.1_prot_KAF7062245.1_6090 or lcl_CM022226.1_prot_KAF7081481.1_4935 or lcl_CM022227.1_prot_KAF7087049.1_5491 or lcl_CM022228.1_prot_KAF7092168.1_4864 or lcl_CM022228.1_prot_KAF7092169.1_4865

42. (2R,3S)-3-isopropylmalate hydro-lyase (2-isopropylmaleate-forming), EC 4.2.1.33
   (2R,3S)-3-Isopropylmalate <-> alpha-Isopropylmalate  (chloroplast)
   Genes: At2g43090 and (lcl_CM022215.1_prot_KAF7007408.1_2159 or lcl_CM022226.1_prot_KAF7077669.1_990 or lcl_CM022228.1_prot_KAF7088304.1_867 or lcl_CM022230.1_prot_KAF7100430.1_1190)

43. 2-oxoglutarate:NAD+ 2-oxidoreductase (CoA-succinylating);, EC 1.2.1.105
   Nicotinamide adenine dinucleotide + Coenzyme A + alpha-Ketoglutarate, 2-Oxoglutarate -> Nicotinamide adenine dinucleotide - reduced + CO2, carbon dioxide + H+, proton + Succinyl-CoA  (chloroplast)
   Genes: lcl_CM022212.1_prot_KAF6988369.1_1509 or lcl_CM022212.1_prot_KAF6988370.1_1508 or lcl_CM022212.1_prot_KAF6988371.1_1507 or lcl_CM022213.1_prot_KAF6993928.1_1359 or lcl_CM022213.1_prot_KAF6993929.1_1358 or lcl_CM022213.1_prot_KAF6993930.1_1357 or lcl_CM022213.1_prot_KAF6993931.1_1360
   Note: Evidence and GPR from Uniprot or BRENDA

44. (R)-2,3-Dihydroxy-3-methylpentanoate hydro-lyase, EC 4.2.1.9
   (R)-2,3-Dihydroxy-3-methylpentanoate -> H2O, water + (S)-3-Methyl-2-oxopentanoic acid  (chloroplast)
   Genes: CFC21_097837 or CFC21_102828 or CFC21_109219 or lcl_CM022229.1_prot_KAF7095730.1_3382 or lcl_CM022230.1_prot_KAF7101505.1_2309 or lcl_CM022230.1_prot_KAF7101506.1_2308 or lcl_CM022231.1_prot_KAF7108832.1_3419

45. (2R,3S)-3-isopropylmalate:NAD+ oxidoreductase, EC 1.1.1.85
   Nicotinamide adenine dinucleotide + (2R,3S)-3-Isopropylmalate -> Nicotinamide adenine dinucleotide - reduced + CO2, carbon dioxide + 4-Methyl-2-oxopentanoate  (chloroplast)
   Genes: CFC21_033235 or CFC21_038776 or lcl_CM022214.1_prot_KAF7005138.1_7236 or lcl_CM022215.1_prot_KAF7012537.1_7456 or lcl_CM022216.1_prot_KAF7019932.1_7384 or lcl_CM022218.1_prot_KAF7026681.1_68

46. 2-(3'-methylthio)hexylmalate hydroxymutase, EC 4.2.1.170
   2-(6'-Methylthio)hexylmalic acid -> 3-(6'-Methylthio)hexylmalic acid  (chloroplast)
   Genes: lcl_CM022215.1_prot_KAF7007408.1_2159 or lcl_CM022226.1_prot_KAF7077669.1_990 or lcl_CM022228.1_prot_KAF7088304.1_867 or lcl_CM022230.1_prot_KAF7100430.1_1190
   Note: Imported from aragem model, gpr from Uniprot

47. 2-(3'-methylthio)butylmalate hydroxymutase, EC 4.2.1.170
   2-(4'-Methylthio)butylmalic acid -> 3-(4'-Methylthio)butylmalic acid  (chloroplast)
   Genes: lcl_CM022215.1_prot_KAF7007408.1_2159 or lcl_CM022226.1_prot_KAF7077669.1_990 or lcl_CM022228.1_prot_KAF7088304.1_867 or lcl_CM022230.1_prot_KAF7100430.1_1190
   Note: Imported from aragem model, gpr from Uniprot

48. 2-(3'-methylthio)heptylmalate hydroxymutase, EC 4.2.1.170
   2-(7'-Methylthio)heptylmalic acid -> 3-(7'-Methylthio)heptylmalic acid  (chloroplast)
   Genes: lcl_CM022215.1_prot_KAF7007408.1_2159 or lcl_CM022226.1_prot_KAF7077669.1_990 or lcl_CM022228.1_prot_KAF7088304.1_867 or lcl_CM022230.1_prot_KAF7100430.1_1190
   Note: Imported from aragem model, gpr from Uniprot

49. 2-(3'-methylthio)propylmalate hydroxymutase, EC 4.2.1.170
   2-(3'-Methylthio)propylmalic acid -> 3-(3'-Methylthio)propylmalic acid  (chloroplast)
   Genes: lcl_CM022215.1_prot_KAF7007408.1_2159 or lcl_CM022226.1_prot_KAF7077669.1_990 or lcl_CM022228.1_prot_KAF7088304.1_867 or lcl_CM022230.1_prot_KAF7100430.1_1190
   Note: Imported from aragem model, gpr from Uniprot

50. 2-(3'-methylthio)pentylmalate hydroxymutase, EC 4.2.1.170
   2-(5'-Methylthio)pentylmalic acid -> 3-(5'-Methylthio)pentylmalic acid  (chloroplast)
   Genes: lcl_CM022215.1_prot_KAF7007408.1_2159 or lcl_CM022226.1_prot_KAF7077669.1_990 or lcl_CM022228.1_prot_KAF7088304.1_867 or lcl_CM022230.1_prot_KAF7100430.1_1190
   Note: Imported from aragem model, gpr from Uniprot

51. tetrahomomethionine:2-oxo-acid aminotransferase, EC 2.6.1.-
   2-Oxo-8-methylthiooctanoic acid + L-Amino acid -> 2-Oxo acid + Tetrahomomethionine  (chloroplast)
   Genes: lcl_CM022217.1_prot_KAF7023903.1_3991 or lcl_CM022217.1_prot_KAF7023907.1_3995 or lcl_CM022226.1_prot_KAF7081047.1_4488 or lcl_CM022226.1_prot_KAF7081048.1_4489 or lcl_CM022227.1_prot_KAF7086521.1_4946 or lcl_CM022229.1_prot_KAF7097443.1_5160
   Note: Imported from aragem model, gpr from Uniprot